Peptidoglycan biosynthesis in Lactobacillus delbrueckii subsp. lactis CRL581
Subsystem of Lactobacillus delbrueckii subsp. lactis CRL581 (Tjmoutinho/Lactobacillus), a genome-scale metabolic model of Lactobacillus delbrueckii subsp. lactis CRL581. It holds 7 reactions and 5 genes.
The model file names no subsystems; reactions are grouped by the subsystem or pathway that their identifiers have in BiGG, VMH, KEGG or MetaCyc, so a group may be only a fragment of its pathway.

reaction | equation | compartment | EC | gene rule | PMID
UDP-N-acetylmuramoyl-L-alanyl-D-glutamate:L-lysine gamma-ligase (ADP-forming) | ATP + L-Lysine + UDP-N-acetylmuramoyl-L-alanyl-D-glutamate ⇌ ADP + Phosphate + H+ + UDP-N-acetylmuramoyl-L-alanyl-D-glutamyl-L-lysine | cytosol | 6.3.2.7 | 1269760_._3_._peg_._1770 | -
Undecaprenyl-diphosphate phosphohydrolase | H2O + Bactoprenyl diphosphate → Phosphate + 2 H+ + Undecaprenylphosphate | cytosol | 3.6.1.27 | 1269760_._3_._peg_._1048 | -
UDPMurAc(oyl-L-Ala-D-gamma-Glu-L-Lys-D-Ala-D-Ala):undecaprenyl-phosphate phospho-N-acetylmuramoyl-pentapeptide-transferase | Undecaprenylphosphate + UDPMurAc(oyl-L-Ala-D-gamma-Glu-L-Lys-D-Ala-D-Ala) ⇌ UMP + MurAc(oyl-L-Ala-D-gamma-Glu-L-Lys-D-Ala-D-Ala)-diphospho- undecaprenol | cytosol | 2.7.8.13 | 1269760_._3_._peg_._903 | -
UDP-N-acetylmuramoyl-L-alanyl-gamma-D-glutamyl-meso-2,6-diaminopimeloyl-D-alanyl-D-alanine:undecaprenyl-phosphate phospho-N-acetylmuramoyl-pentapeptide-transferase | Undecaprenylphosphate + UDP-N-acetylmuramoyl-L-alanyl-D-glutamyl-6-carboxy-L-lysyl-D-alanyl- D-alanine ⇌ UMP + Undecaprenyl-diphospho-N-acetylmuramoyl-L-alanyl-D-glutamyl-meso-2-6-diaminopimeloyl-D-alanyl-D-alanine | cytosol | 2.7.8.13 | 1269760_._3_._peg_._903 | -
UDP-N-acetyl-D-glucosamine:undecaprenyl-diphospho-N-acetylmuramoyl-L-alanyl-gamma-D-glutamyl-meso-2,6-diaminopimeloyl-D-alanyl-D-alanine 4-beta-N-acetylglucosaminlytransferase | UDP-N-acetylglucosamine + Undecaprenyl-diphospho-N-acetylmuramoyl-L-alanyl-D-glutamyl-meso-2-6-diaminopimeloyl-D-alanyl-D-alanine ⇌ UDP + Undecaprenyl-diphospho-N-acetylmuramoyl--N-acetylglucosamine-L-ala-D-glu-meso-2-6-diaminopimeloyl-D-ala-D-ala | cytosol | 2.4.1.227 | 1269760_._3_._peg_._901 | -
UDP-N-acetyl-D-glucosamine:N-acetyl-alpha-D-muramyl(oyl-L-Ala-gamma-D-Glu-L-Lys-D-Ala-D-Ala)-diphosphoundecaprenol 4-beta-N-acetylglucosaminlytransferase | UDP-N-acetylglucosamine + MurAc(oyl-L-Ala-D-gamma-Glu-L-Lys-D-Ala-D-Ala)-diphospho- undecaprenol ⇌ UDP + Undecaprenyl-diphospho-N-acetylmuramoyl-(N-acetylglucosamine)-L-alanyl-gamma-D-glutamyl-L-lysyl-D-alanyl-D-alanine | cytosol | 2.4.1.227 | 1269760_._3_._peg_._901 | -
Undecaprenyl-diphospho-N-acetylmuramoyl-(N-acetylglucosamine)-L-alanyl-gamma-D-glutamyl-L-lysyl-D-alanyl-D-alanine:ammonia ligase (ADP-forming) | ATP + NH3 + Undecaprenyl-diphospho-N-acetylmuramoyl-(N-acetylglucosamine)-L-alanyl-gamma-D-glutamyl-L-lysyl-D-alanyl-D-alanine → ADP + Phosphate + H+ + Undecaprenyl-diphospho-N-acetylmuramoyl-(N-acetylglucosamine)-L-alanyl-D-isoglutaminyl-L-lysyl-D-alanyl-D-alanine | cytosol | 6.3.5.- | 1269760_._3_._peg_._1764 | -